One subsystem of Gut microbiome atlas model msp_0108, a genome-scale metabolic model of Enterobacter hormaechei (metagenomic species pangenome msp_0108): 28 reactions.
The model file names no subsystems; reactions are grouped by the subsystem or pathway that their identifiers have in BiGG, VMH, KEGG or MetaCyc, so a group may be only a fragment of its pathway.

1. 5-Aminolevulinate hydro-lyase(adding 5-aminolevulinate and, EC 4.2.1.24
   2 5-Aminolevulinate -> 2 H2O + H+ + Porphobilinogen  (cytosol)

2. Porphobilinogen ammonia-lyase (polymerizing), EC 2.5.1.61, 4.3.1.8
   H2O + 4 Porphobilinogen -> 4 NH3 + Hydroxymethylbilane  (cytosol)

3. Hydroxymethylbilane hydro-lyase(cyclizing), EC 4.2.1.75
   Hydroxymethylbilane <-> H2O + UroporphyrinogenIII  (cytosol)

4. S-Adenosyl-L-methionine:uroporphyrin-III C-methyltransferase, EC 2.1.1.107
   2 S-Adenosyl-L-methionine + UroporphyrinogenIII <-> 2 S-Adenosyl-homocysteine + 2 H+ + Precorrin 2  (cytosol)

5. S-Adenosyl-L-methionine:1-precorrin-6Y C5,15-methyltransferase, EC 2.1.1.132
   2 S-Adenosyl-L-methionine + Precorrin 6B <-> CO2 + 2 S-Adenosyl-homocysteine + 2 H+ + Precorrin 8  (cytosol)

6. S-adenosyl-L-methionine:precorrin-4 C11 methyltransferase, EC 2.1.1.133
   S-Adenosyl-L-methionine + Precorrin 4 <-> S-Adenosyl-homocysteine + H+ + Precorrin 5  (cytosol)

7. cobalt-precorrin-4 methyltransferase, EC 2.1.1.133
   S-Adenosyl-L-methionine + Cobalt-precorrin 4 <-> S-Adenosyl-homocysteine + Cobalt-precorrin 5  (cytosol)

8. (S)-4-Amino-5-oxopentanoate 4,5-aminomutase, EC 5.4.3.8
   5-Aminolevulinate <-> L-Glutamate1-semialdehyde  (cytosol)

9. L-glutamate-semialdehyde: NADP+, EC 1.2.1.70
   NADPH + H+ + L-Glutamyl-tRNA-Glu <-> NADP + L-Glutamate1-semialdehyde + tRNA-Glu  (cytosol)

10. L-Glutamate:tRNA(Glu) ligase (AMP-forming), EC 6.1.1.17, 6.1.1.24
   ATP + L-Glutamate + H+ + tRNA-Glu -> PPi + AMP + L-Glutamyl-tRNA-Glu  (cytosol)

11. S-Adenosyl-L-methionine:uroporphyrin-III C-methyltransferase, EC 4.99.1.4
   2 H+ + Siroheme -> Sirohydrochlorin + Fe2+  (cytosol)

12. S-Adenosyl-L-methionine:uroporphyrin-III C-methyltransferase, EC 1.3.1.76, 2.1.1.107
   NADH + H+ + Sirohydrochlorin -> NAD + Precorrin 2  (cytosol)

13. Coproporphyrinogen:oxygen oxidoreductase(decarboxylating), EC 1.3.3.3
   O2 + 2 H+ + CoproporphyrinogenIII -> 2 H2O + 2 CO2 + ProtoporphyrinogenIX  (cytosol)

14. coproporphyrinogen-III:S-adenosyl-L-methionine, EC 1.3.99.22
   2 S-Adenosyl-L-methionine + CoproporphyrinogenIII <-> 2 CO2 + 2 L-Methionine + ProtoporphyrinogenIX + 2 5'-Deoxyadenosine  (cytosol)

15. Nicotinate-nucleotide:dimethylbenzimidazole, EC 2.4.2.21
   Nicotinate ribonucleotide + Dimethylbenzimidazole <-> H+ + Niacin + alpha-Ribazole 5'-phosphate  (cytosol)

16. precorrin-6Y:NADP+ oxidoreductase, EC 1.3.1.54
   NADP + Precorrin 6B <-> NADPH + H+ + Precorrin 6A  (cytosol)

17. Adenosylcobalamin 5'-phosphate synthase, EC 2.7.8.26
   alpha-Ribazole + Adenosylcobinamide-GDP <-> GMP + Calomide  (cytosol)

18. cob(I)alamin adenosyltransferase, EC 2.5.1.17
   ATP + Cbl <-> Calomide + Triphosphate  (cytosol)

19. ATP:cob(I)yrinic acid-a,c-diamide Cobeta-adenosyltransferase, EC 2.5.1.17
   Triphosphate + Adenosyl cobyrinate diamide -> ATP + Cob(I)yrinate diamide  (cytosol)

20. ATP:cobinamide Cobeta-adenosyltransferase, EC 2.5.1.17
   Triphosphate + Adenosyl cobinamide -> ATP + Cobinamide  (cytosol)

21. sirohydrochlorin cobalt-lyase, EC 4.99.1.3
   Cobalt-precorrin 2 -> 2 H+ + Co2+ + Sirohydrochlorin  (cytosol)

22. cobaltochelatase, EC 6.6.1.2
   H2O + ATP + Co2+ + Hydrogenobyrinate diamide <-> ADP + Phosphate + 2 H+ + Cob(II)yrinate diamide  (cytosol)

23. rxn06979, EC 6.3.1.-
   2 H2O + 2 ATP + 2 L-Glutamine + Cobyrinate <-> 2 ADP + 2 Phosphate + 2 L-Glutamate + 2 H+ + Cob(II)yrinate diamide  (cytosol)

24. rxn06887, EC 6.3.5.9
   2 H2O + 2 ATP + 2 L-Glutamine + Hydrogenobyrinate <-> 2 ADP + 2 Phosphate + 2 L-Glutamate + 2 H+ + Hydrogenobyrinate diamide  (cytosol)

25. precorrin-6A reductase, EC 1.3.1.54
   NADPH + H+ + Cobalt-precorrin 6 <-> NADP + Cobalt-precorrin 6B  (cytosol)

26. L-threonine-O-3-phosphate carboxy-lyase, EC 4.1.1.81
   H+ + L-Threonine phosphate -> CO2 + (R)-1-Aminopropan-2-yl phosphate  (cytosol)

27. adenosylcobyric acid:(R)-1-aminopropan-2-yl phosphate ligase, EC 6.3.1.10
   ATP + (R)-1-Aminopropan-2-yl phosphate + Adenosylcobyric acid <-> ADP + Phosphate + 2 H+ + Adenosyl cobinamide phosphate  (cytosol)

28. adenosylcobyric acid:(R)-1-aminopropan-2-ol ligase (ADP-forming), EC 6.3.1.10
   ADP + Phosphate + H+ + Adenosyl cobinamide -> ATP + 1-Aminopropan-2-ol + Adenosylcobyric acid  (cytosol)

Subsystem: Porphyrin and chlorophyll metabolism